Path2Models BMID000000142396: Galactose metabolism
Organism: Mycobacterium tuberculosis UT205
13 reactions and 12 genes.
The model assigns no subsystems; reactions are grouped by the KEGG pathway of their KEGG reaction, so a group may be only a fragment of its pathway. Arrows are two-way because the pipeline did not curate directions.

1. alpha-D-Glucose 1-phosphate 1,6-phosphomutase (MNXR34277_i), EC 5.4.2.10, 5.4.2.2, 5.4.2.5, 5.4.2.6, 5.4.2.8
   alpha-D-glucose 6-phosphate(2-) ⇌ alpha-D-glucose 1-phosphate(2-)  (intracellular)
   Genes: UDA_3068c

2. UTP:alpha-D-glucose-1-phosphate uridylyltransferase (MNXR37123_i), EC 2.7.7.9
   H(+) + diphosphate(3-) + UDP-D-glucose(2-) ⇌ H(+) + UTP (3-) + alpha-D-glucose 1-phosphate(2-)  (intracellular)
   Genes: UDA_0993

3. UDP-glucose:alpha-D-galactose-1-phosphate uridylyltransferase (MNXR56013_i), EC 2.7.7.12
   alpha-D-galactose 1-phosphate(2-) + UDP-D-glucose(2-) ⇌ alpha-D-glucose 1-phosphate(2-) + UDP-alpha-D-galactose  (intracellular)
   Genes: UDA_0618

4. UDP-glucose 4-epimerase (MNXR55998_i), EC 5.1.3.2
   UDP-D-glucose(2-) ⇌ UDP-alpha-D-galactose  (intracellular)
   Genes: UDA_0501 or UDA_0536 or UDA_3634c

5. UTP:alpha-D-galactose-1-phosphate uridylyltransferase (MNXR55540_i), EC 2.7.7.10
   H(+) + diphosphate(3-) + UDP-alpha-D-galactose ⇌ H(+) + UTP (3-) + alpha-D-galactose 1-phosphate(2-)  (intracellular)
   Genes: UDA_0618

6. ATP:D-galactose 1-phosphotransferase (MNXR32659_i), EC 2.7.1.6
   H(+) + alpha-D-galactose 1-phosphate(2-) + ADP ⇌ ATP + D-galactopyranose  (intracellular)
   Genes: UDA_0620

7. UTP:D-Tagatose 6-phosphate 1-phosphotransferase (MNXR59464_i), EC 2.7.1.11
   2 H(+) + D-tagatose 1,6-bisphosphate + UDP ⇌ UTP (3-) + D-tagatofuranose 6-phosphate(2-)  (intracellular)
   Genes: UDA_2029c or UDA_3010c

8. ATP:D-tagatose-6-phosphate 1-phosphotransferase (MNXR4173_i), EC 2.7.1.11, 2.7.1.144, 2.7.1.145, 2.7.1.56
   H(+) + D-tagatose 1,6-bisphosphate + ADP ⇌ ATP + D-tagatofuranose 6-phosphate(2-)  (intracellular)
   Genes: UDA_2029c or UDA_3010c

9. CTP:D-Tagatose 6-phosphate 1-phosphotransferase (MNXR59463_i), EC 2.7.1.11
   2 H(+) + D-tagatose 1,6-bisphosphate + CDP ⇌ CTP(3-) + D-tagatofuranose 6-phosphate(2-)  (intracellular)
   Genes: UDA_2029c or UDA_3010c

10. ITP:D-Tagatose 6-phosphate 1-phosphotransferase (MNXR59465_i), EC 2.7.1.11
   2 H(+) + D-tagatose 1,6-bisphosphate + IDP ⇌ ITP(3-) + D-tagatofuranose 6-phosphate(2-)  (intracellular)
   Genes: UDA_2029c or UDA_3010c

11. ATP:alpha-D-glucose 6-phosphotransferase (MNXR14890_i), EC 2.7.1.1, 2.7.1.2
   H(+) + alpha-D-glucose 6-phosphate(2-) + ADP ⇌ ATP + alpha-D-glucose  (intracellular)
   Genes: UDA_0650 or UDA_2702

12. alpha-D-Glucose 6-phosphate phosphohydrolase (MNXR14892_i), EC 3.1.3.9
   H2O + alpha-D-glucose 6-phosphate(2-) ⇌ phosphate + alpha-D-glucose  (intracellular)
   Genes: UDA_0650 or UDA_2702

13. sucrose glucohydrolase (MNXR55928_i), EC 3.2.1.10, 3.2.1.20, 3.2.1.26, 3.2.1.48
   sucrose + H2O ⇌ beta-D-fructofuranose + D-glucopyranose  (intracellular)
   Genes: UDA_2471